Riboflavin metabolism in Blautia sp. 2789STDY5834862 (metagenomic species pangenome msp_1403)
Subsystem of Gut microbiome atlas model msp_1403, a genome-scale metabolic model of Blautia sp. 2789STDY5834862 (metagenomic species pangenome msp_1403). It holds 5 reactions.
The model file names no subsystems; reactions are grouped by the subsystem or pathway that their identifiers have in BiGG, VMH, KEGG or MetaCyc, so a group may be only a fragment of its pathway.

1. pyrimidine phosphatase, EC 3.1.3.-
   H2O + 5-Amino-6--5-phosphoribitylaminouracil -> Phosphate + H+ + 4--1-D-Ribitylamino-5-aminouracil  (cytosol)

2. 3,4-Dihydroxy-2-butanone 4-phosphate synthase, EC 4.1.99.12
   D-Ribulose5-phosphate -> Formate + H+ + 3-4-dihydroxy-2-butanone4-phosphate  (cytosol)

3. ATP:FMN adenylyltransferase, EC 2.7.7.2
   ATP + FMN -> PPi + FAD  (cytosol)

4. Riboflavin-5-phosphate phosphohydrolase (acid optimum), EC 3.1.3.2
   H2O + FMN -> Phosphate + H+ + Riboflavin  (cytosol)

5. ATP:riboflavin 5'-phosphotransferase, EC 2.7.1.26
   ATP + Riboflavin -> ADP + FMN  (cytosol)